A KEGG organism pathway
Organism: Calothrix sp. PCC 7507 (Prokaryotes > Bacteria > Cyanobacteriota > Calothrix)
Derived from the reference map by orthology, which does not show that the pathway is active here.

Reactions
  Oxaloacetate + Propanoyl-CoA <=> 2-Methylcitrate. 2-Methylcitrate + CoA <=> Propanoyl-CoA + Oxaloacetate + H2O (R00931, EC 2.3.3.5). Catalysed by 2-methylcitrate synthase: Cal7507_2382.
  (Z)-But-2-ene-1,2,3-tricarboxylate <=> (2S,3R)-3-Hydroxybutane-1,2,3-tricarboxylate. (2S,3R)-3-Hydroxybutane-1,2,3-tricarboxylate <=> (Z)-But-2-ene-1,2,3-tricarboxylate + H2O (R04425, EC 4.2.1.99). Catalysed by aconitate hydratase 2 / 2-methylisocitrate dehydratase: Cal7507_4078.
  Propanoyl-CoA <=> Propionyladenylate. Propionyladenylate + CoA <=> AMP + Propanoyl-CoA (R00926, EC 6.2.1.1). Catalysed by acetyl-CoA synthetase: Cal7507_3161.
  Propionyladenylate <=> Propanoate. ATP + Propanoate <=> Diphosphate + Propionyladenylate (R01354, EC 6.2.1.1). Catalysed by acetyl-CoA synthetase: Cal7507_3161.
  Enzyme N6-(dihydrolipoyl)lysine => Enzyme N6-(lipoyl)lysine. Enzyme N6-(dihydrolipoyl)lysine + NAD+ <=> Enzyme N6-(lipoyl)lysine + NADH + H+ (R07618, EC 1.8.1.4). Catalysed by dihydrolipoyl dehydrogenase: Cal7507_5463.
  Propanoate <=> Propanoyl phosphate. ATP + Propanoate <=> ADP + Propanoyl phosphate (R01353, EC 2.7.2.1). Catalysed by acetate kinase: Cal7507_3125.
  beta-Alanine <=> 3-Oxopropanoate. beta-Alanine + 2-Oxoglutarate <=> 3-Oxopropanoate + L-Glutamate (R00908, EC 2.6.1.19). Catalysed by 4-aminobutyrate aminotransferase: Cal7507_1105.
  Acetyl-CoA => Malonyl-CoA. ATP + Acetyl-CoA + HCO3- <=> ADP + Orthophosphate + Malonyl-CoA (R00742, EC 6.4.1.2). Catalysed by acetyl-CoA carboxylase, biotin carboxylase subunit: Cal7507_2170; acetyl-CoA carboxylase carboxyl transferase subunit alpha: Cal7507_5584; acetyl-CoA carboxylase carboxyl transferase subunit beta: Cal7507_4577; acetyl-CoA carboxylase biotin carboxyl carrier protein: Cal7507_0042.
  Succinate <=> Succinyl-CoA. ATP + Succinate + CoA <=> ADP + Orthophosphate + Succinyl-CoA (R00405, EC 6.2.1.5). Catalysed by succinyl-CoA synthetase alpha subunit: Cal7507_2577; succinyl-CoA synthetase beta subunit: Cal7507_2576.
  Methylglyoxal => Hydroxyacetone. Methylglyoxal + NADPH + H+ <=> Hydroxyacetone + NADP+ (R02528, EC 1.1.1.-). Catalysed by NADP-dependent alcohol dehydrogenase: Cal7507_4197.

Name of this pathway: Propanoate metabolism - Calothrix sp. PCC 7507
KEGG pathway calo00640
Class: Metabolism > Carbohydrate metabolism
